Published model iYL1228: Transport
Organism: Klebsiella pneumoniae subsp. pneumoniae MGH 78578
11 reactions and 13 genes.
The model file names no subsystems; reactions are grouped by the subsystem or pathway that their identifiers have in BiGG, VMH, KEGG or MetaCyc, so a group may be only a fragment of its pathway.

reaction | equation | compartment | EC | gene rule | PMID
AGMPTRCtpp: agmatine/putrescine antiporter (periplasm) | Agmatine [periplasm] + Putrescine [cytoplasm] <=> Agmatine [cytoplasm] + Putrescine [periplasm] | several | - | KPN_00537 | -
BTDt_RR: (R,R)-butanediol transport | (R,R)-2,3-Butanediol [cytoplasm] <=> (R,R)-2,3-Butanediol [extracellular] | several | - | - | -
CELLBabc: Cellobiose transport via ATP transporter | ATP [cytoplasm] + cellobiose [extracellular] + H2O [cytoplasm] => ADP [cytoplasm] + cellobiose [cytoplasm] + H+ [cytoplasm] + Phosphate [cytoplasm] | several | - | - | -
CITACt: Citrate transport via acetate antiport | Acetate [cytoplasm] + Citrate [extracellular] => Acetate [extracellular] + Citrate [cytoplasm] | several | - | KPN_00055 | -
DACTt3: diacetyl transport out via proton antiport | Diacetyl [cytoplasm] + H+ [extracellular] => Diacetyl [extracellular] + H+ [cytoplasm] | several | - | - | -
DSBAO1: DsbA protein reoxidation reaction (aerobic) | periplasmic protein disulfide isomerase I (reduced) [periplasm] + Ubiquinone-8 [cytoplasm] => periplasmic protein disulfide isomerase I (oxidized) [periplasm] + Ubiquinol-8 [cytoplasm] | several | - | KPN_04170 and KPN_02313 | -
DSBAO2: DsbA protein reoxidation reaction (anaerobic) | periplasmic protein disulfide isomerase I (reduced) [periplasm] + Menaquinone 8 [cytoplasm] => periplasmic protein disulfide isomerase I (oxidized) [periplasm] + Menaquinol 8 [cytoplasm] | several | - | KPN_04170 and KPN_02313 | -
GLCtexi: D-glucose transport via diffusion (extracellular to periplasm) irreversible | D-Glucose [extracellular] => D-Glucose [periplasm] | several | - | KPN_04425 | -
HPACt2r: ydroxyphenylacetate transport in via proton symporter | 4-Hydroxyphenylacetate [extracellular] + H+ [extracellular] <=> 4-Hydroxyphenylacetate [cytoplasm] + H+ [cytoplasm] | several | - | KPN_04782 | -
NADHNQR: NADH: quinone oxidoreductas, NQR-type | 4 H+ [cytoplasm] + Sodium [cytoplasm] + NADH [cytoplasm] + Ubiquinone-8 [cytoplasm] <=> 3 H+ [periplasm] + Sodium [periplasm] + NAD+ [cytoplasm] + Ubiquinol-8 [cytoplasm] | several | - | KPN_00240 and KPN_00243 and KPN_00241 and KPN_00244 and KPN_00242 and KPN_00239 | -
abtt2: D-arabinitol transport in via proton symporter | D-Arabitol [extracellular] + H+ [extracellular] => D-Arabitol [cytoplasm] + H+ [cytoplasm] | several | - | KPN_02541 | -

Genes: KPN_00537, KPN_00055, KPN_04170, KPN_02313, KPN_04425, KPN_04782, KPN_00240, KPN_00243, KPN_00241, KPN_00244, KPN_00242, KPN_00239, KPN_02541